Nitrogen cycle - Halomonas qaidamensis
KEGG pathway hqd01310
Organism: Halomonas qaidamensis (Prokaryotes > Bacteria > other Gammaproteobacteria > Halomonas)
Derived from the reference map by orthology, which does not show that the pathway is active here.
Class: Pathway map

## Dissimilatory nitrate reduction, nitrate => ammonia (module M00530, complete in this genome)
Step 1: Nitrate => Nitrite. Nitrite + Acceptor + H2O <=> Nitrate + Reduced acceptor (R00798, EC 1.7.99.-). Catalysed by nitrate reductase / nitrite oxidoreductase, alpha subunit: K1Y77_01835; nitrate reductase / nitrite oxidoreductase, beta subunit: narH (K1Y77_01840); assimilatory nitrate reductase catalytic subunit: K1Y77_04085; nitrate reductase gamma subunit: narI (K1Y77_01850). Alternatively: Nitrate + Hydroquinone <=> Nitrite + Quinone + H2O (R09497, EC 1.7.5.1). Catalysed by nitrate reductase / nitrite oxidoreductase, alpha subunit: K1Y77_01835; nitrate reductase / nitrite oxidoreductase, beta subunit: narH; nitrate reductase gamma subunit: narI.
Step 2: Nitrite => Ammonia. Ammonia + 3 NAD+ + 2 H2O <=> Nitrite + 3 NADH + 3 H+ (R00787, EC 1.7.1.15, 1.7.1.4). Catalysed by nitrite reductase (NADH) large subunit: nirB (K1Y77_04075); nitrite reductase (NADH) small subunit: nirD (K1Y77_04070); nitrite reductase [NAD(P)H] large subunit: K1Y77_04080.

## Modules complete in this genome
- Dissimilatory nitrate reduction, nitrate => ammonia (M00530)
